# Phosphatidylcholine Biosynthesis PC(24:0/22:6(4Z,7Z,10Z,13Z,16Z,19Z)) (SMP0131335, PW133003)

Organism: Mus musculus
Category: Metabolite Pathway / Metabolic
Propagated by homology from PW015895

## Description
Phosphatidylcholines (PC) are a class of phospholipids that incorporate a phosphocholine headgroup into a diacylglycerol backbone. They are the most abundant phospholipid in eukaryotic cell membranes and has both structural and signalling roles. In eukaryotes, there exist two phosphatidylcholine biosynthesis pathways: the Kennedy pathway and the methylation pathway. The Kennedy pathway begins with the direct phosphorylation of free choline into phosphocholine followed by conversion into CDP-choline and subsequently phosphatidylcholine. It is the major synthesis route in animals. The methylation pathway involves the 3 successive methylations of phosphatidylethanolamine to form phosphatidylcholine. The first reaction of the Kennedy pathway involves the cytosol-localized enzyme choline/ethanolamine kinase catalyzing the conversion of choline into phosphocholine. Second, choline-phosphate cytidylyltransferase, localized to the endoplasmic reticulum membrane, catalyzes the conversion of phosphocholine to CDP-choline. Last, choline/ethanolaminephosphotransferase catalyzes phosphatidylcholine biosynthesis from CDP-choline. It requires either magnesium or manganese ions as cofactors. A parallel Kennedy pathway forms phosphatidylethanolamine from ethanolamine - the only difference being a different enzyme, ethanolamine-phosphate cytidylyltransferase, catalyzing the second step. Phosphatidylethanolamine is also synthesized from phosphatidylserine in the mitochondrial membrane by phosphatidylserine decarboxylase. Phosphatidylethanolamine funnels into the methylation pathway in which phosphatidylethanolamine N-methyltransferase (PEMT) then catalyzes three sequential N-methylation steps to convert phosphatidylethanolamine to phosphatidylcholine. PEMT uses S-adenosyl-L-methionine as a methyl donor.

## Reactions among these elements
1. Ethanolamine + Adenosine triphosphate => O-Phosphoethanolamine + Adenosine diphosphate + Hydrogen Ion; enzyme: Choline/ethanolamine kinase (Chka)
2. Cytidine triphosphate + O-Phosphoethanolamine => Pyrophosphate + CDP-ethanolamine; enzyme: Ethanolamine-phosphate cytidylyltransferase (Pcyt2)
3. CDP-ethanolamine + DG(24:0/22:6(4Z,7Z,10Z,13Z,16Z,19Z)/0:0) => Cytidine monophosphate + PE(24:0/22:6(4Z,7Z,10Z,13Z,16Z,19Z)); enzyme: Choline/ethanolaminephosphotransferase
4. S-Adenosylmethionine + PE(24:0/22:6(4Z,7Z,10Z,13Z,16Z,19Z)) => S-Adenosylhomocysteine + PE-NMe(24:0/22:6(4Z,7Z,10Z,13Z,16Z,19Z)); enzyme: Phosphatidylethanolamine N-methyltransferase
5. PE-NMe(24:0/22:6(4Z,7Z,10Z,13Z,16Z,19Z)) + S-Adenosylmethionine => PE-NMe2(24:0/22:6(4Z,7Z,10Z,13Z,16Z,19Z)) + S-Adenosylhomocysteine; enzyme: Phosphatidylethanolamine N-methyltransferase
6. S-Adenosylmethionine + PE-NMe2(24:0/22:6(4Z,7Z,10Z,13Z,16Z,19Z)) => S-Adenosylhomocysteine + PC(24:0/22:6(4Z,7Z,10Z,13Z,16Z,19Z)); enzyme: Phosphatidylethanolamine N-methyltransferase
7. Choline + Adenosine triphosphate => Phosphorylcholine + Adenosine diphosphate; enzyme: Choline/ethanolamine kinase (Chka)
8. Phosphorylcholine + Cytidine triphosphate + Hydrogen Ion => CDP-Choline + Pyrophosphate; enzyme: Choline-phosphate cytidylyltransferase (Pcyt1a)
9. CDP-Choline + DG(24:0/22:6(4Z,7Z,10Z,13Z,16Z,19Z)/0:0) => Cytidine monophosphate + Hydrogen Ion + PC(24:0/22:6(4Z,7Z,10Z,13Z,16Z,19Z)); enzyme: Choline/ethanolaminephosphotransferase
10. PS(24:0/22:6(4Z,7Z,10Z,13Z,16Z,19Z)) => PE(24:0/22:6(4Z,7Z,10Z,13Z,16Z,19Z)) + Carbon dioxide; enzyme: Phosphatidylserine decarboxylase

## Proteins
Ethanolamine-phosphate cytidylyltransferase (Pcyt2, Q922E4); Phosphatidylethanolamine N-methyltransferase (Pemt, Q61907); Phosphatidylethanolamine N-methyltransferase (Pemt, Q8R0I1); Choline-phosphate cytidylyltransferase; Choline/ethanolamine kinase; Choline/EthanolaminePhosphoTransferase

## Genes in the diagram
Chka, Cept1

## Metabolites
Adenosine diphosphate; Adenosine triphosphate; Carbon dioxide; CDP-Choline; CDP-ethanolamine; Choline; Cytidine monophosphate; Cytidine triphosphate; DG(24:0/22:6(4Z,7Z,10Z,13Z,16Z,19Z)/0:0); Ethanolamine; Hydrogen Ion; O-Phosphoethanolamine; PC(24:0/22:6(4Z,7Z,10Z,13Z,16Z,19Z)); PE(24:0/22:6(4Z,7Z,10Z,13Z,16Z,19Z)); PE-NMe(24:0/22:6(4Z,7Z,10Z,13Z,16Z,19Z)); PE-NMe2(24:0/22:6(4Z,7Z,10Z,13Z,16Z,19Z)); Phosphorylcholine; PS(24:0/22:6(4Z,7Z,10Z,13Z,16Z,19Z)); Pyrophosphate; S-Adenosylhomocysteine; S-Adenosylmethionine

## References
PMID 8307580, PMID 7918629, PMID 9148929, PMID 15489334, PMID 21183079, PMID 9714798, PMID 10706593, PMID 19468303